AGORA2 Enterococcus faecalis T4: Thiamine metabolism
Organism: Enterococcus faecalis T4
9 reactions and 12 genes.

1. tRNA uracil 4-sulfurtransferase
   Adenylyl-[ThiS protein] + S-sulfanylcysteine-[IscS protein] + NADPH ⇌ AMP + HS-[IscS protein] + NADP+ + Thiocarboxy-[ThiS protein]  (cytosol)
   Genes: 1169253.3.2536_15.peg

2. thiazole phosphate synthesis
   ATP + L-cysteine + 1-deoxy-D-xylulose 5-phosphate + L-tyrosine → 4-Hydroxy-benzyl alcohol + 4-Methyl-5-(2-phosphoethyl)-thiazole + L-alanine + AMP + CO2 + H2O + H+ + Diphosphate  (cytosol)
   Genes: unknown genes and (WUA_RS14700 or WUA_RS13005) and unknown genes

3. thiamine-phosphate diphosphorylase, EC 2.5.1.3
   2-Methyl-4-amino-5-hydroxymethylpyrimidine diphosphate + 4-Methyl-5-(2-phosphoethyl)-thiazole + H+ → Diphosphate + Thiamin monophosphate  (cytosol)
   Genes: WUA_RS15665

4. Thiamine-phosphate diphosphorylase
   2-Methyl-4-amino-5-hydroxymethylpyrimidine diphosphate + 4-Methyl-5-[2-(phosphonooxy)ethyl]-1,3-thiazole-2-carboxylate + 2 H+ ⇌ CO2 + Diphosphate + Thiamin monophosphate  (cytosol)
   Genes: 1169253.3.2440_5.peg

5. Thiamin Pyrophosphokinase (Ec 2.7.6.2)
   ATP + Thiamin → AMP + H+ + Thiamine diphosphate  (cytosol)
   Genes: WUA_RS16960

6. thiaminase, EC 3.5.99.2
   H2O + Thiamin → 4-Amino-5-hydroxymethyl-2-methylpyrimidine + 4-Methyl-5-(2-hydroxyethyl)-thiazole + H+  (cytosol)
   Genes: WUA_RS15620

7. hydroxymethylpyrimidine kinase (ATP), EC 2.7.1.49
   4-Amino-5-hydroxymethyl-2-methylpyrimidine + ATP → 4-Amino-2-methyl-5-phosphomethylpyrimidine + ADP + H+  (cytosol)
   Genes: WUA_RS15660

8. phosphomethylpyrimidine kinase, EC 2.7.4.7
   4-Amino-2-methyl-5-phosphomethylpyrimidine + ATP → 2-Methyl-4-amino-5-hydroxymethylpyrimidine diphosphate + ADP  (cytosol)
   Genes: 1169253.3.207_18.peg or 1169253.3.208_18.peg or 1169253.3.2439_18.peg

9. hydroxyethylthiazole kinase, EC 2.7.1.50
   4-Methyl-5-(2-hydroxyethyl)-thiazole + ATP → 4-Methyl-5-(2-phosphoethyl)-thiazole + ADP + H+  (cytosol)
   Genes: WUA_RS15670